AGORA 1.03 Leuconostoc lactis KACC 91922: Starch and sucrose metabolism
Organism: Leuconostoc lactis KACC 91922
13 reactions and 6 genes.

1. Maltodextrin glucosidase (dextrin)
   Dextrin + 5 H2O => 6 D-glucose  (cytosol)
   Genes: g.241841.CDS.986 or g.241841.CDS.420

2. Maltose phosphorylase
   Maltose + phosphate <=> beta D-Glucose 1-phosphate + D-glucose  (cytosol)
   Genes: g.241841.CDS.545 and g.241841.CDS.545

3. alpha,alpha-Trehalose:orthophosphate beta-D-glucosyltransferase
   phosphate + Trehalose <=> beta D-Glucose 1-phosphate + D-glucose  (cytosol)
   Genes: g.241841.CDS.545 and g.241841.CDS.545

4. beta-fructofuranosidase, EC 3.2.1.26
   H2O + Sucrose 6-phosphate => D-Fructose + D-Glucose 6-phosphate  (cytosol)
   Genes: g.241841.CDS.1574

5. Isomaltose 6-alpha-D-glucanohydrolase
   H2O + Isomaltose, Brachiose => 2 D-glucose  (cytosol)
   Genes: g.241841.CDS.420 or g.241841.CDS.986

6. maltose-6-phosphate hydrolase
   H2O + Maltose 6-phosphate => D-Glucose 6-phosphate + D-glucose  (cytosol)

7. Maltodextrin glucosidase (maltoheptaose), EC 3.2.1.20
   H2O + maltoheptaose => D-glucose + Maltohexaose  (cytosol)
   Genes: g.241841.CDS.420 or g.241841.CDS.986

8. Maltodextrin glucosidase (maltohexaose), EC 3.2.1.20
   H2O + Maltohexaose => D-glucose + maltopentaose  (cytosol)
   Genes: g.241841.CDS.986 or g.241841.CDS.420

9. Maltodextrin glucosidase (maltopentaose), EC 3.2.1.20, 3.2.1.74
   H2O + maltopentaose => D-glucose + Maltotetraose  (cytosol)
   Genes: g.241841.CDS.986 or g.241841.CDS.420

10. Maltodextrin glucosidase (maltotetraose)
   H2O + Maltotetraose => D-glucose + maltotriose  (cytosol)
   Genes: g.241841.CDS.420 or g.241841.CDS.986

11. Maltodextrin Glucosidase (Maltotriose), EC 3.2.1.20
   H2O + maltotriose => D-glucose + Maltose  (cytosol)
   Genes: g.241841.CDS.986 or g.241841.CDS.420

12. Alpha-Glucosidase, EC 3.2.1.20
   H2O + Maltose => 2 D-glucose  (cytosol)
   Genes: (g.241841.CDS.420 or g.241841.CDS.986) or g.241841.CDS.226

13. trehalose-6-phosphate hydrolase, EC 3.2.1.122, 3.2.1.93
   H2O + alpha,alpha-Trehalose 6-phosphate => D-Glucose 6-phosphate + D-glucose  (cytosol)
   Genes: g.241841.CDS.603